NAD metabolism in Escherichia coli EPECa14
Subsystem of AGORA2 Escherichia coli EPECa14, a genome-scale metabolic model of Escherichia coli EPECa14, version 2.01. It holds 21 reactions and 27 genes.

- L-aspartate + H2O + O2 → Hydrogen peroxide + Ammonium + Oxaloacetate in the cytosol. L-aspartate oxidase (EC 1.4.3.16), encoded by WP_001094499.1 or ECEPECA14_RS16695. MetaNetX MNXR81763.
- L-aspartate + Fumarate → H+ + Iminoaspartate + Succinate in the cytosol. L-aspartate oxidase (EC 1.4.3.16), no gene assigned.
- Dihydroxyacetone phosphate + Iminoaspartate → 2 H2O + phosphate + quinolinate(2-) in the cytosol. quinolinate synthase (EC 4.1.99.-), encoded by 670893.4.4134.peg. MetaNetX MNXR84092.
- 2 H+ + 5-Phospho-alpha-D-ribose 1-diphosphate + quinolinate(2-) → CO2 + Nicotinate D-ribonucleotide + Diphosphate in the cytosol. Nicotinate-Nucleotide Diphosphorylase (Carboxylating) (EC 2.4.2.19), encoded by 670893.4.260.peg. Rhea 12736; KEGG R03348; MetaNetX MNXR101980.
- ATP + H+ + Nicotinate D-ribonucleotide → Deamino-NAD+ + Diphosphate in the cytosol. Nicotinate-Nucleotide Adenylyltransferase (EC 2.7.7.1, 2.7.7.18), encoded by 670893.4.4238.peg. Rhea 22863; KEGG R03005; MetaNetX MNXR101978.
- ATP + Deamino-NAD+ + Ammonium → AMP + H+ + NAD+ + Diphosphate in the cytosol. NAD synthase (nh3) (EC 6.3.1.5, 6.3.5.1), encoded by 670893.4.4872.peg. Rhea 21191; KEGG R00189; MetaNetX MNXR101897.
- ATP + Deamino-NAD+ + L-glutamine + H2O → AMP + L-glutamate + H+ + NAD+ + Diphosphate in the cytosol. NAD Synthase (Glutamine-Hydrolysing) (EC 6.3.5.1), encoded by WP_000970107.1. Rhea 24387; KEGG R00257; MetaNetX MNXR97678.
- Deamino-NAD+ + H2O ⇌ AMP + 2 H+ + Nicotinate D-ribonucleotide in the cytosol. Deamino-NAD+ Nucleotidohydrolase (EC 3.6.1.9), encoded by WP_001341958.1.
- 5,6-Dimethylbenzimidazole + Nicotinate D-ribonucleotide → N1-(5-Phospho-alpha-D-ribosyl)-5,6-dimethylbenzimidazole + H+ + Nicotinate in the cytosol. Nicotinate-nucleotide dimethylbenzimidazole phosphoribosyltransferase (EC 2.4.2.21), encoded by ECEPECA14_RS14790 or WP_001193786.1. MetaNetX MNXR3837.
- H+ + Nicotinate + 5-Phospho-alpha-D-ribose 1-diphosphate → Nicotinate D-ribonucleotide + Diphosphate in the cytosol. NAPRTase (EC 2.4.2.11), encoded by ECEPECA14_RS21025 or WP_001297200.1. MetaNetX MNXR101910.
- H2O + Nicotinate D-ribonucleotide → Nicotinate D-ribonucleoside + phosphate in the cytosol. Nicotinate D-Ribonucleotide Phosphohydrolase (EC 3.1.3.-, 3.1.3.5), encoded by ECEPECA14_RS05640. Rhea 30938; KEGG R03346; MetaNetX MNXR102027.
- H+ + Nicotinate + alpha-D-Ribose 1-phosphate ⇌ Nicotinate D-ribonucleoside + phosphate in the cytosol. nucleotide phosphatase (EC 2.4.2.1), encoded by ECEPECA14_RS23170 or (WP_000224879.1 or WP_000084573.1). MetaNetX MNXR3856.
- L-aspartate + O2 → Hydrogen peroxide + H+ + Iminoaspartate in the cytosol. L-aspartate oxidase (EC 1.4.3.16), encoded by 670893.4.1929.peg. MetaNetX MNXR81767.
- H2O + NAD+ → AMP + 2 H+ + NMN in the cytosol. NAD diphosphatase (EC 3.6.1.22, 3.6.1.9), encoded by WP_001341958.1.
- ATP + H+ + NMN → NAD+ + Diphosphate in the cytosol. nicotinamide-nucleotide adenylyltransferase (EC 2.7.7.1, 2.7.7.18), encoded by ECEPECA14_RS23200 or ECEPECA14_RS06455. Rhea 21363; KEGG R00137; MetaNetX MNXR95841.
- ADP + H+ + NMN → ATP + N-Ribosylnicotinamide in the cytosol. NMN phosphatase (EC 3.1.3.2), encoded by ECEPECA14_RS23200 or ECEPECA14_RS23365. MetaNetX MNXR4644.
- phosphate + N-Ribosylnicotinamide ⇌ H+ + Nicotinamide + alpha-D-Ribose 1-phosphate in the cytosol. Purine-Nucleoside Phosphorylase (EC 2.4.2.-, 2.4.2.1), encoded by ECEPECA14_RS23170 or (WP_000084573.1 or WP_000224879.1). KEGG R02294; MetaNetX MNXR103048.
- H2O + Nicotinamide → Nicotinate + Ammonium in the cytosol. nicotinamidase (EC 3.5.1.19), encoded by ECEPECA14_RS03895. MetaNetX MNXR83458.
- ATP + NAD+ → ADP + H+ + NADP+ in the cytosol. NAD Kinase (EC 2.7.1.23), encoded by ECEPECA14_RS16520. Rhea 18632; KEGG R00104; MetaNetX MNXR101882.
- dTTP + NAD+ → dTDP + H+ + NADP+ in the cytosol. NAD kinase (dTTP) (EC 2.7.1.23), encoded by ECEPECA14_RS16520. MetaNetX MNXR94325.
- NAD+ + NADPH ⇌ NADH + NADP+ in the cytosol. NAD(P) transhydrogenase (B-specific) (EC 1.6.1.1), encoded by (WP_001120810.1 or ECEPECA14_RS14240) or ECEPECA14_RS03115 or (ECEPECA14_RS03110 or WP_000014036.1). MetaNetX MNXR3771.